SRR9220472.asm1 (Gibbons-Lab/2021_microbiome_course_data): Energy Production and Conversion
Organism: an organism or community that the file does not name
4 reactions and 1 gene.
The model file names no subsystems; reactions are grouped by the subsystem or pathway that their identifiers have in BiGG, VMH, KEGG or MetaCyc, so a group may be only a fragment of its pathway.

- H+ + Pyruvate + Thiamine diphosphate => CO2 + Hydroxy ethyl Thiamin diphosphate in the cytosol. Acetolactate synthase (EC 2.2.1.6), no gene assigned.
- FADH2 + Menaquinone 7 => FAD + Menaquinol 7 in the cytosol. FADH2 dehydrogenase (menaquinone 7 as acceptor), no gene assigned.
- Glyceraldehyde 3-phosphate + NAD+ + Phosphate => 3-Phospho-D-glyceroyl phosphate + NADH + H+ in the cytosol. Glyceraldehyde-3-phosphate dehydrogenase, encoded by k141_15_107.
- ATP + D-Ribulose => ADP + D-Ribulose 5-phosphate + H+ in the cytosol. D-ribulokinase (reversible), no gene assigned.